One subsystem of SRR9219842.asm1 (Gibbons-Lab/2021_microbiome_course_data), a genome-scale metabolic model of an organism or community that the file does not name: 3 reactions and 12 genes.
The model file names no subsystems; reactions are grouped by the subsystem or pathway that their identifiers have in BiGG, VMH, KEGG or MetaCyc, so a group may be only a fragment of its pathway.

1. Potassium transport out via proton antiport
   H+ [extracellular space] + Potassium [cytosol] → H+ [cytosol] + Potassium [extracellular space]
   Genes: k141_1359_12

2. Nitrite transport, extracellular
   Nitrite [cytosol] ⇌ Nitrite [extracellular space]
   Genes: k141_101_5 or k141_1074_71 or k141_155_48 or k141_745_121 or k141_756_117

3. Cation Diffusion Facilitator (Cdf) Tcdb:2.A.4.2.3
   Zinc [extracellular space] → Zinc [cytosol]
   Genes: k141_1025_2 or k141_1347_5 or k141_402_74 or k141_488_3 or k141_658_11 or k141_876_66

Subsystem: Channel-type facilitator